bin_31_metaspades (gzampieri/coco_paper): Amino Acid Metabolism
Organism: an organism or community that the file does not name
9 reactions and 5 genes.
The model file names no subsystems; reactions are grouped by the subsystem or pathway that their identifiers have in BiGG, VMH, KEGG or MetaCyc, so a group may be only a fragment of its pathway.

reaction | equation | compartment | EC | gene rule | PMID
CITMS: Citramalate synthase | Acetyl-CoA + H2O + Pyruvate -> CoA + H+ + Citramalate | cytosol | - | bin_31_metaspades__112_3 | -
CITCIa: Citramalate dehydratase | Citramalate <-> H2O + Citraconate | cytosol | - | - | -
CITCIb: 3-methylmalate hydratase | H2O + Citraconate <-> D-erythro-3-Methylmalate | cytosol | 4.2.1.35 | - | -
3MMD: 3-methylmalate dehydrogenase | NAD+ + D-erythro-3-Methylmalate -> H+ + NADH + 2-methyl-3-oxosuccinate | cytosol | 1.1.1 | bin_31_metaspades__112_4 | -
MOSDC: 2-methyl-3-oxosuccinate decarboxylation | H+ + 2-methyl-3-oxosuccinate -> 2-Oxobutanoate + CO2 | cytosol | 4.1.1.3 | none (spontaneous) | -
LDAPAT: LL-diaminopimelate aminotransferase | LL-2,6-Diaminoheptanedioate + 2-Oxoglutarate -> L-Glutamate + H+ + H2O + 2,3,4,5-Tetrahydrodipicolinate | cytosol | 2.6.1.83 | bin_31_metaspades__255_2 | -
ORNTAC: Ornithine transacetylase | N2-Acetyl-L-ornithine + L-Glutamate <-> N-Acetyl-L-glutamate + Ornithine | cytosol | 2.3.1.35 | bin_31_metaspades__21_6 or bin_31_metaspades__95_7 | -
PACCOAL2: Phenylacetate-CoA ligase (hydroxyphenylacetate) | ATP + CoA + 4-Hydroxyphenylacetate -> AMP + Diphosphate + 4 Hydroxyphenylacetyl CoA C29H42N7O18P3S | cytosol | 6.2.1.- | - | -
PLPS: Pyridoxal-5-phosphate synthase | Glyceraldehyde 3-phosphate + L-Glutamine + Alpha-D-Ribose 5-phosphate -> L-Glutamate + H+ + 3 H2O + Phosphate + Pyridoxal 5'-phosphate | cytosol | - | - | -

Genes: bin_31_metaspades__112_4, bin_31_metaspades__112_3, bin_31_metaspades__255_2, bin_31_metaspades__21_6, bin_31_metaspades__95_7